A KEGG organism pathway
Organism: Sorex fumeus (smoky shrew) (Eukaryotes > Animals > Mammals > Eulipotyphla)
Derived from the reference map by orthology, which does not show that the pathway is active here.

## Reaction sequence 1
(1) ADP => dADP. dADP + Thioredoxin disulfide + H2O <=> Thioredoxin + ADP (R02017, EC 1.17.4.1). Catalysed by ribonucleoside-diphosphate reductase subunit M1: RRM1 (130025063); ribonucleoside-diphosphate reductase subunit M2: RRM2B (130019648), RRM2 (130034678).
(2) dADP <=> dATP. ATP + dADP <=> ADP + dATP (R01137, EC 2.7.4.6). Catalysed by nucleoside-diphosphate kinase: NME7 (130017799), 130035853, 130035854, 130037647, 130037655, NME3 (130042985); adenylate/nucleoside-diphosphate kinase: AK9 (130033656).
(3) New starting compound: GDP => dGDP. dGDP + Thioredoxin disulfide + H2O <=> GDP + Thioredoxin (R02019, EC 1.17.4.1). Catalysed by ribonucleoside-diphosphate reductase subunit M1: RRM1; ribonucleoside-diphosphate reductase subunit M2: RRM2B, RRM2.
(4) dGDP <=> dGTP. ATP + dGDP <=> ADP + dGTP (R01857, EC 2.7.4.6). Catalysed by nucleoside-diphosphate kinase: NME7, 130035853, 130035854, 130037647, 130037655, NME3; adenylate/nucleoside-diphosphate kinase: AK9.
(5) New starting compound: CDP => dCDP. dCDP + Thioredoxin disulfide + H2O <=> Thioredoxin + CDP (R02024, EC 1.17.4.1). Catalysed by ribonucleoside-diphosphate reductase subunit M1: RRM1; ribonucleoside-diphosphate reductase subunit M2: RRM2B, RRM2.
(6) dCDP <=> dCTP. ATP + dCDP <=> ADP + dCTP (R02326, EC 2.7.4.6). Catalysed by nucleoside-diphosphate kinase: NME7, 130035853, 130035854, 130037647, 130037655, NME3; adenylate/nucleoside-diphosphate kinase: AK9.
(7) New starting compound: UDP <=> dUDP. dUDP + Thioredoxin disulfide + H2O <=> Thioredoxin + UDP (R02018, EC 1.17.4.1). Catalysed by ribonucleoside-diphosphate reductase subunit M1: RRM1; ribonucleoside-diphosphate reductase subunit M2: RRM2B, RRM2.
(8) dUDP <=> dUTP. ATP + dUDP <=> ADP + dUTP (R02331, EC 2.7.4.6). Catalysed by nucleoside-diphosphate kinase: NME7, 130035853, 130035854, 130037647, 130037655, NME3; adenylate/nucleoside-diphosphate kinase: AK9.

## Reaction sequence 2
(1) AMP => IMP. AMP + H2O <=> IMP + Ammonia (R00181, EC 3.5.4.6). Catalysed by AMP deaminase: AMPD1 (130015761), AMPD3 (130025170), AMPD2 (130046121).
(2) IMP => Inosine. IMP + H2O <=> Inosine + Orthophosphate (R01126, EC 3.1.3.5). Catalysed by 5'-nucleotidase: NT5C2 (130029895), NT5C1A (130032092), NT5C1B (130032365), NT5M (130044133), NT5C (130045179); 5'-nucleotidase: NT5E (130019294).
(3) From the substrate of step 1: AMP => Adenosine. AMP + H2O <=> Adenosine + Orthophosphate (R00183, EC 3.1.3.5). Catalysed by 5'-nucleotidase: NT5C2, NT5C1A, NT5C1B, NT5M, NT5C; 5'-nucleotidase: NT5E.
(4) Adenosine => Inosine. Adenosine + H2O <=> Inosine + Ammonia (R01560, EC 3.5.4.4). Catalysed by adenosine deaminase: ADA (130030589); purine-nucleoside/S-methyl-5'-thioadenosine phosphorylase / adenosine deaminase: LACC1 (130019392); adenosine deaminase CECR1: ADA2 (130029277).
(5) Inosine <=> Hypoxanthine. Inosine + Orthophosphate <=> Hypoxanthine + alpha-D-Ribose 1-phosphate (R01863, EC 2.4.2.1). Catalysed by purine-nucleoside phosphorylase: PNP (130041806); purine-nucleoside/S-methyl-5'-thioadenosine phosphorylase / adenosine deaminase: LACC1.
(6) Hypoxanthine => Xanthine. Hypoxanthine + NAD+ + H2O <=> Xanthine + NADH + H+ (R01768, EC 1.17.1.4). Catalysed by xanthine dehydrogenase/oxidase: XDH (130032736). Alternatively: Hypoxanthine + Oxygen + H2O <=> Xanthine + Hydrogen peroxide (R01769, EC 1.17.3.2). Catalysed by xanthine dehydrogenase/oxidase: XDH.
(7) Xanthine => Urate. Xanthine + NAD+ + H2O <=> Urate + NADH + H+ (R02103, EC 1.17.1.4). Catalysed by xanthine dehydrogenase/oxidase: XDH. Alternatively: Xanthine + H2O + Oxygen <=> Urate + Hydrogen peroxide (R02107, EC 1.17.3.2). Catalysed by xanthine dehydrogenase/oxidase: XDH.

## Reaction sequence 3
(1) UDP <=> dUDP. Reaction R02018 (RRM1, RRM2B, RRM2), as in step 7 of reaction sequence 1.
(2) dUDP <=> dUTP. Reaction R02331 (NME7, 130035853, 130035854, 130037647, 130037655, NME3, AK9), as in step 8 of reaction sequence 1.
(3) dUTP => dUMP. dUTP + H2O <=> dUMP + Diphosphate (R02100, EC 3.6.1.23). Catalysed by dUTP diphosphatase: DUT (130043053).
(4) dUMP => dTMP. dUMP + 5,10-Methylenetetrahydrofolate <=> Dihydrofolate + dTMP (R02101, EC 2.1.1.45). Catalysed by thymidylate synthase: TYMS (130045510).
(5) dTMP => dTDP. ATP + dTMP <=> ADP + dTDP (R02094, EC 2.7.4.9). Catalysed by dTMP kinase: DTYMK (130017680).
(6) dTDP <=> dTTP. ATP + dTDP <=> ADP + dTTP (R02093, EC 2.7.4.6). Catalysed by nucleoside-diphosphate kinase: NME7, 130035853, 130035854, 130037647, 130037655, NME3; adenylate/nucleoside-diphosphate kinase: AK9.

## Reaction sequence 4
(1) IMP => N6-(1,2-Dicarboxyethyl)-AMP. GTP + IMP + L-Aspartate <=> GDP + Orthophosphate + N6-(1,2-Dicarboxyethyl)-AMP (R01135, EC 6.3.4.4). Catalysed by adenylosuccinate synthase: ADSS1 (130023235), ADSS2 (130041645).
(2) N6-(1,2-Dicarboxyethyl)-AMP => AMP. N6-(1,2-Dicarboxyethyl)-AMP <=> Fumarate + AMP (R01083, EC 4.3.2.2). Catalysed by adenylosuccinate lyase: ADSL (130044794).
(3) AMP <=> ADP. ATP + AMP <=> 2 ADP (R00127, EC 2.7.4.3). Catalysed by adenylate kinase: AK7 (130017575), AK1 (130018004), 130018860, AK4 (130031117), AK2 (130031904), AK5 (130032115), 130040669; adenylate kinase: AK6 (130021788), 130035903; adenylate/nucleoside-diphosphate kinase: AK9. Alternatively: Nucleoside triphosphate + AMP <=> NDP + ADP (R00333, EC 2.7.4.10). Catalysed by nucleoside-triphosphate--adenylate kinase: AK3 (130016220).
(4) ADP <=> ATP. ATP + NDP <=> ADP + Nucleoside triphosphate (R00331, EC 2.7.4.6). Catalysed by nucleoside-diphosphate kinase: NME7, 130035853, 130035854, 130037647, 130037655, NME3; adenylate/nucleoside-diphosphate kinase: AK9.

## Reaction sequence 5
(1) IMP => Xanthosine 5'-phosphate. IMP + NAD+ + H2O <=> Xanthosine 5'-phosphate + NADH + H+ (R01130, EC 1.1.1.205). Catalysed by IMP dehydrogenase: IMPDH1 (130027472), IMPDH2 (130037695).
(2) Xanthosine 5'-phosphate => GMP. ATP + Xanthosine 5'-phosphate + Ammonia <=> AMP + Diphosphate + GMP (R01230, EC 6.3.5.2). Catalysed by GMP synthase (glutamine-hydrolysing): GMPS (130023787). Alternatively: ATP + Xanthosine 5'-phosphate + L-Glutamine + H2O <=> AMP + Diphosphate + GMP + L-Glutamate (R01231, EC 6.3.5.2). Catalysed by GMP synthase (glutamine-hydrolysing): GMPS.
(3) GMP <=> GDP. ATP + GMP <=> ADP + GDP (R00332, EC 2.7.4.8). Catalysed by guanylate kinase: GUK1 (130021611).
(4) GDP <=> GTP. ATP + GDP <=> ADP + GTP (R00330, EC 2.7.4.6). Catalysed by nucleoside-diphosphate kinase: NME7, 130035853, 130035854, 130037647, 130037655, NME3; adenylate/nucleoside-diphosphate kinase: AK9.

## Reaction sequence 6
(1) UMP <=> UDP. ATP + UMP <=> ADP + UDP (R00158, EC 2.7.4.14). Catalysed by UMP-CMP kinase: CMPK1 (130031022); UMP-CMP kinase 2, mitochondrial: CMPK2 (130035686).
(2) UDP <=> UTP. ATP + UDP <=> ADP + UTP (R00156, EC 2.7.4.6). Catalysed by nucleoside-diphosphate kinase: NME7, 130035853, 130035854, 130037647, 130037655, NME3; adenylate/nucleoside-diphosphate kinase: AK9.
(3) UTP => CTP. ATP + UTP + Ammonia <=> ADP + Orthophosphate + CTP (R00571, EC 6.3.4.2). Catalysed by CTP synthase: CTPS1 (130031381), CTPS2 (130039390). Alternatively: ATP + UTP + L-Glutamine + H2O <=> ADP + Orthophosphate + CTP + L-Glutamate (R00573, EC 6.3.4.2). Catalysed by CTP synthase: CTPS1, CTPS2.
(4) CTP <=> CDP. ATP + CDP <=> ADP + CTP (R00570, EC 2.7.4.6). Catalysed by nucleoside-diphosphate kinase: NME7, 130035853, 130035854, 130037647, 130037655, NME3; adenylate/nucleoside-diphosphate kinase: AK9.

## Reaction sequence 7
(1) GMP => Guanosine. GMP + H2O <=> Guanosine + Orthophosphate (R01227, EC 3.1.3.5). Catalysed by 5'-nucleotidase: NT5C2, NT5C1A, NT5C1B, NT5M, NT5C; 5'-nucleotidase: NT5E.
(2) Guanosine <=> Guanine. Guanosine + Orthophosphate <=> Guanine + alpha-D-Ribose 1-phosphate (R02147, EC 2.4.2.1). Catalysed by purine-nucleoside phosphorylase: PNP; purine-nucleoside/S-methyl-5'-thioadenosine phosphorylase / adenosine deaminase: LACC1.
(3) Guanine => Xanthine. Guanine + H2O <=> Xanthine + Ammonia (R01676, EC 3.5.4.3). Catalysed by guanine deaminase: GDA (130028034).
(4) Xanthine => Urate. Reaction R02103 (XDH), as in step 7 of reaction sequence 2. Alternatively: Reaction R02107 (XDH), as in step 7 of reaction sequence 2.

## Further reactions
  ADP => AMP. ADP + H2O <=> AMP + Orthophosphate (R00122, EC 3.6.1.5). Catalysed by apyrase: ENTPD1 (130029935), ENTPD3 (130037644), ENTPD8 (130040819).
  Adenine <=> AMP. AMP + Diphosphate <=> Adenine + 5-Phospho-alpha-D-ribose 1-diphosphate (R00190, EC 2.4.2.7). Catalysed by adenine phosphoribosyltransferase: APRT (130043338).
  Hypoxanthine => IMP. IMP + Diphosphate <=> Hypoxanthine + 5-Phospho-alpha-D-ribose 1-diphosphate (R01132, EC 2.4.2.8). Catalysed by hypoxanthine phosphoribosyltransferase: HPRT1 (130038300).
  GDP => GMP. GDP + H2O <=> GMP + Orthophosphate (R00328, EC 3.6.1.5, 3.6.1.6). Catalysed by apyrase: ENTPD1, ENTPD3, ENTPD8; ectonucleoside triphosphate diphosphohydrolase 5/6: ENTPD5 (130041501), ENTPD6 (130045280); soluble calcium-activated nucleotidase 1: CANT1 (130024945); ectonucleoside triphosphate diphosphohydrolase 4: ENTPD4 (130028342).
  GMP => IMP. IMP + Ammonia + NADP+ <=> GMP + NADPH + H+ (R01134, EC 1.7.1.7). Catalysed by GMP reductase: GMPR (130040411), GMPR2 (130042040).
  Deoxyguanosine => dGMP. ATP + Deoxyguanosine <=> ADP + dGMP (R01967, EC 2.7.1.113). Catalysed by deoxycitidine/deoxyadenosine/deoxyguanosine kinase: DCK (130020762); deoxyguanosine kinase: DGUOK (130033872).
  dGMP => Deoxyguanosine. dGMP + H2O <=> Deoxyguanosine + Orthophosphate (R01968, EC 3.1.3.5, 3.1.3.89). Catalysed by 5'-nucleotidase: NT5C2, NT5C1A, NT5C1B, NT5M, NT5C; 5'-deoxynucleotidase: HDDC2 (130034614); 5'-nucleotidase: NT5E.
  Deoxyguanosine <=> Guanine. Deoxyguanosine + Orthophosphate <=> Guanine + 2-Deoxy-D-ribose 1-phosphate (R01969, EC 2.4.2.1). Catalysed by purine-nucleoside phosphorylase: PNP.
  Guanine => GMP. GMP + Diphosphate <=> Guanine + 5-Phospho-alpha-D-ribose 1-diphosphate (R01229, EC 2.4.2.8). Catalysed by hypoxanthine phosphoribosyltransferase: HPRT1.
  dGMP <=> dGDP. ATP + dGMP <=> ADP + dGDP (R02090, EC 2.7.4.8). Catalysed by guanylate kinase: GUK1.
  CDP => CMP. CDP + H2O <=> CMP + Orthophosphate (R00514, EC 3.6.1.5). Catalysed by apyrase: ENTPD1, ENTPD3, ENTPD8.
  UMP => Uridine. UMP + H2O <=> Uridine + Orthophosphate (R00963, EC 3.1.3.5). Catalysed by 5'-nucleotidase: NT5C2, NT5C1A, NT5C1B, NT5M, NT5C; 5'-nucleotidase: NT5E.
  Uridine => UMP. ATP + Uridine <=> ADP + UMP (R00964, EC 2.7.1.48). Catalysed by uridine kinase: UCKL1 (130017358), UCK1 (130018021), UCK2 (130018807).
  Uridine => UMP. GTP + Uridine <=> GDP + UMP (R00968, EC 2.7.1.48). Catalysed by uridine kinase: UCKL1, UCK1, UCK2.
  Uridine <=> Uracil. Uridine + Orthophosphate <=> Uracil + alpha-D-Ribose 1-phosphate (R01876, EC 2.4.2.3). Catalysed by uridine phosphorylase: UPP2 (130019788), UPP1 (130045368).
  CMP => Cytidine. CMP + H2O <=> Cytidine + Orthophosphate (R00511, EC 3.1.3.5, 3.1.3.91). Catalysed by 5'-nucleotidase: NT5C2, NT5C1A, NT5C1B, NT5M, NT5C; 5'-nucleotidase: NT5E; 7-methylguanosine nucleotidase: NT5C3A (130027454), NT5C3B (130036210).
  Cytidine => CMP. ATP + Cytidine <=> ADP + CMP (R00513, EC 2.7.1.48). Catalysed by uridine kinase: UCKL1, UCK1, UCK2.
  CMP <=> CDP. ATP + CMP <=> ADP + CDP (R00512, EC 2.7.4.14). Catalysed by UMP-CMP kinase: CMPK1; UMP-CMP kinase 2, mitochondrial: CMPK2.
  Cytidine => CMP. GTP + Cytidine <=> GDP + CMP (R00517, EC 2.7.1.48). Catalysed by uridine kinase: UCKL1, UCK1, UCK2.
  Cytidine => Uridine. Cytidine + H2O <=> Uridine + Ammonia (R01878, EC 3.5.4.5). Catalysed by cytidine deaminase: CDA (130032052).
  dCTP => dCMP. dCTP + H2O <=> dCMP + Diphosphate (R01668, EC 3.6.1.12). Catalysed by dCTP diphosphatase: DCTPP1 (130045031).
  dCMP => dUMP. dCMP + H2O <=> dUMP + Ammonia (R01663, EC 3.5.4.12). Catalysed by dCMP deaminase: DCTD (130023655).
  dUMP => dUDP. ATP + dUMP <=> ADP + dUDP (R02098, EC 2.7.4.9). Catalysed by dTMP kinase: DTYMK.
  dUMP => Deoxyuridine. dUMP + H2O <=> Deoxyuridine + Orthophosphate (R02102, EC 3.1.3.5, 3.1.3.89). Catalysed by 5'-nucleotidase: NT5C2, NT5C1A, NT5C1B, NT5M, NT5C; 5'-deoxynucleotidase: HDDC2; 5'-nucleotidase: NT5E.
  Deoxyuridine => dUMP. ATP + Deoxyuridine <=> ADP + dUMP (R02099, EC 2.7.1.21). Catalysed by thymidine kinase: TK1 (130024743), TK2 (130044156).
  dCMP => Deoxycytidine. dCMP + H2O <=> Deoxycytidine + Orthophosphate (R01664, EC 3.1.3.5, 3.1.3.89). Catalysed by 5'-nucleotidase: NT5C2, NT5C1A, NT5C1B, NT5M, NT5C; 5'-deoxynucleotidase: HDDC2; 5'-nucleotidase: NT5E.
  Deoxycytidine => dCMP. ATP + Deoxycytidine <=> ADP + dCMP (R01666, EC 2.7.1.74). Catalysed by deoxycitidine/deoxyadenosine/deoxyguanosine kinase: DCK.
  dCMP <=> dCDP. ATP + dCMP <=> ADP + dCDP (R01665, EC 2.7.4.14). Catalysed by UMP-CMP kinase: CMPK1; UMP-CMP kinase 2, mitochondrial: CMPK2.
  Deoxycytidine => Deoxyuridine. Deoxycytidine + H2O <=> Deoxyuridine + Ammonia (R02485, EC 3.5.4.5). Catalysed by cytidine deaminase: CDA.
  dTMP => Thymidine. dTMP + H2O <=> Thymidine + Orthophosphate (R01569, EC 3.1.3.5, 3.1.3.89). Catalysed by 5'-nucleotidase: NT5C2, NT5C1A, NT5C1B, NT5M, NT5C; 5'-deoxynucleotidase: HDDC2; 5'-nucleotidase: NT5E.
  Thymidine => dTMP. ATP + Thymidine <=> ADP + dTMP (R01567, EC 2.7.1.21). Catalysed by thymidine kinase: TK1, TK2.
  Thymidine <=> Thymine. Thymidine + Orthophosphate <=> Thymine + 2-Deoxy-D-ribose 1-phosphate (R01570, EC 2.4.2.4). Catalysed by thymidine phosphorylase: TYMP (130016358).
  dTDP => dTMP. dTDP + H2O <=> dTMP + Orthophosphate (R02092, EC 3.6.1.5). Catalysed by apyrase: ENTPD1, ENTPD3, ENTPD8.
  dTTP => dTDP. dTTP + H2O <=> dTDP + Orthophosphate (R02095, EC 3.6.1.5). Catalysed by apyrase: ENTPD1, ENTPD3, ENTPD8.
  dTTP => dTMP. dTTP + H2O <=> dTMP + Diphosphate (R11323, EC 3.6.1.9, 3.6.1.-). Catalysed by ectonucleotide pyrophosphatase/phosphodiesterase family member 1/3: ENPP1 (130034701), ENPP3 (130034754); putative bifunctional nucleoside triphosphate pyrophosphatase / methyltransferase: ASMTL (130019010).
  Adenosine <=> AMP. ATP + Adenosine <=> ADP + AMP (R00185, EC 2.7.1.20). Catalysed by adenosine kinase: ADK (130022657).
  Adenosine <=> Adenine. Adenosine + Orthophosphate <=> Adenine + alpha-D-Ribose 1-phosphate (R01561, EC 2.4.2.1). Catalysed by purine-nucleoside phosphorylase: PNP; purine-nucleoside/S-methyl-5'-thioadenosine phosphorylase / adenosine deaminase: LACC1.
  Xanthine => Xanthosine 5'-phosphate. Xanthosine 5'-phosphate + Diphosphate <=> Xanthine + 5-Phospho-alpha-D-ribose 1-diphosphate (R02142, EC 2.4.2.8). Catalysed by hypoxanthine phosphoribosyltransferase: HPRT1.
  Xanthosine 5'-phosphate => Xanthosine. Xanthosine 5'-phosphate + H2O <=> Xanthosine + Orthophosphate (R02719, EC 3.1.3.5). Catalysed by 5'-nucleotidase: NT5C2, NT5C1A, NT5C1B, NT5M, NT5C; 5'-nucleotidase: NT5E.
  Xanthosine <=> Xanthine. Xanthosine + Orthophosphate <=> Xanthine + alpha-D-Ribose 1-phosphate (R02297, EC 2.4.2.1). Catalysed by purine-nucleoside phosphorylase: PNP.
  ATP => ADP. ATP + H2O <=> ADP + Orthophosphate (R00086, EC 3.6.1.15, 3.6.1.5, 3.6.1.-). Catalysed by adenosinetriphosphatase: ENTPD2 (130040884); apyrase: ENTPD1, ENTPD3, ENTPD8; nucleoside-triphosphatase: NTPCR (130022785).
  ATP => AMP. ATP + H2O <=> AMP + Diphosphate (R00087, EC 3.6.1.9). Catalysed by ectonucleotide pyrophosphatase/phosphodiesterase family member 1/3: ENPP1, ENPP3.
  GTP => GDP. GTP + H2O <=> GDP + Orthophosphate (R00335, EC 3.6.1.5). Catalysed by apyrase: ENTPD1, ENTPD3, ENTPD8.
  GTP => GMP. GTP + H2O <=> GMP + Diphosphate (R00426, EC 3.6.1.9). Catalysed by ectonucleotide pyrophosphatase/phosphodiesterase family member 1/3: ENPP1, ENPP3.
  UTP => UDP. UTP + H2O <=> UDP + Orthophosphate (R00159, EC 3.6.1.5). Catalysed by apyrase: ENTPD1, ENTPD3, ENTPD8.
  UTP => UMP. UTP + H2O <=> UMP + Diphosphate (R00662, EC 3.6.1.9, 3.6.1.-). Catalysed by ectonucleotide pyrophosphatase/phosphodiesterase family member 1/3: ENPP1, ENPP3; putative bifunctional nucleoside triphosphate pyrophosphatase / methyltransferase: ASMTL.
  CTP => CMP. CTP + H2O <=> CMP + Diphosphate (R00515, EC 3.6.1.9, 3.6.1.-). Catalysed by ectonucleotide pyrophosphatase/phosphodiesterase family member 1/3: ENPP1, ENPP3; putative bifunctional nucleoside triphosphate pyrophosphatase / methyltransferase: ASMTL.
  CTP => CDP. CTP + H2O <=> CDP + Orthophosphate (R00569, EC 3.6.1.5). Catalysed by apyrase: ENTPD1, ENTPD3, ENTPD8.
  XTP => Xanthosine 5'-phosphate. XTP + H2O <=> Xanthosine 5'-phosphate + Diphosphate (R02720, EC 3.6.1.66). Catalysed by XTP/dITP diphosphohydrolase: ITPA (130030492).
  dIDP <=> dITP. ATP + dIDP <=> ADP + dITP (R03530, EC 2.7.4.6). Catalysed by nucleoside-diphosphate kinase: NME7, 130035853, 130035854, 130037647, 130037655, NME3; adenylate/nucleoside-diphosphate kinase: AK9.
  dITP => 2'-Deoxyinosine 5'-phosphate. dITP + H2O <=> 2'-Deoxyinosine 5'-phosphate + Diphosphate (R03531, EC 3.6.1.66). Catalysed by XTP/dITP diphosphohydrolase: ITPA.
  2'-Deoxyinosine 5'-phosphate => Deoxyinosine. 2'-Deoxyinosine 5'-phosphate + H2O <=> Deoxyinosine + Orthophosphate (R12958, EC 3.1.3.5, 3.1.3.89). Catalysed by 5'-nucleotidase: NT5C2, NT5C1A, NT5C1B, NT5M, NT5C; 5'-deoxynucleotidase: HDDC2; 5'-nucleotidase: NT5E.
  Deoxyinosine <=> Hypoxanthine. Deoxyinosine + Orthophosphate <=> Hypoxanthine + 2-Deoxy-D-ribose 1-phosphate (R02748, EC 2.4.2.1). Catalysed by purine-nucleoside phosphorylase: PNP.
  ITP => IDP. ITP + H2O <=> IDP + Orthophosphate (R00719, EC 3.6.1.5). Catalysed by apyrase: ENTPD1, ENTPD3, ENTPD8.
  IDP <=> ITP. ATP + IDP <=> ADP + ITP (R00722, EC 2.7.4.6). Catalysed by nucleoside-diphosphate kinase: NME7, 130035853, 130035854, 130037647, 130037655, NME3; adenylate/nucleoside-diphosphate kinase: AK9.
  IDP => IMP. IDP + H2O <=> IMP + Orthophosphate (R00961, EC 3.6.1.5, 3.6.1.6). Catalysed by apyrase: ENTPD1, ENTPD3, ENTPD8; ectonucleoside triphosphate diphosphohydrolase 5/6: ENTPD5, ENTPD6; soluble calcium-activated nucleotidase 1: CANT1; ectonucleoside triphosphate diphosphohydrolase 4: ENTPD4.
  dAMP <=> dADP. ATP + dAMP <=> ADP + dADP (R01547, EC 2.7.4.3). Catalysed by adenylate kinase: AK7, AK1, 130018860, AK4, AK2, AK5, 130040669; adenylate kinase: AK6, 130035903; adenylate/nucleoside-diphosphate kinase: AK9.
  dAMP => Deoxyadenosine. dAMP + H2O <=> Deoxyadenosine + Orthophosphate (R02088, EC 3.1.3.5, 3.1.3.89). Catalysed by 5'-nucleotidase: NT5C2, NT5C1A, NT5C1B, NT5M, NT5C; 5'-deoxynucleotidase: HDDC2; 5'-nucleotidase: NT5E.
  Deoxyadenosine => dAMP. ATP + Deoxyadenosine <=> ADP + dAMP (R02089, EC 2.7.1.76). Catalysed by deoxycitidine/deoxyadenosine/deoxyguanosine kinase: DCK.
  Deoxyadenosine => Deoxyinosine. Deoxyadenosine + H2O <=> Deoxyinosine + Ammonia (R02556, EC 3.5.4.4). Catalysed by adenosine deaminase: ADA; adenosine deaminase CECR1: ADA2.
  Deoxyadenosine <=> Adenine. Deoxyadenosine + Orthophosphate <=> Adenine + 2-Deoxy-D-ribose 1-phosphate (R02557, EC 2.4.2.1). Catalysed by purine-nucleoside phosphorylase: PNP.

Name of this pathway: Nucleotide metabolism - Sorex fumeus (smoky shrew)
KEGG pathway sfum01232
Class: Pathway map

## Modules complete in this genome
  Adenine ribonucleotide biosynthesis, IMP => ADP,ATP (M00049)
  Guanine ribonucleotide biosynthesis, IMP => GDP,GTP (M00050)
  Pyrimidine ribonucleotide biosynthesis, UMP => UDP/UTP,CDP/CTP (M00052)
  Deoxyribonucleotide biosynthesis, ADP/GDP/CDP/UDP => dATP/dGTP/dCTP/dUTP (M00053)
  Pyrimidine deoxyribonucleotide biosynthesis, UDP => dTTP (M00938)
  Guanine ribonucleotide degradation, GMP => Urate (M00959)
  Adenine ribonucleotide degradation, AMP => Urate (M00958)
